# Biosynthesis of nucleotide sugars - Bifidobacterium longum DJO10A
KEGG pathway blj01250
Organism: Bifidobacterium longum DJO10A (Prokaryotes > Bacteria > Actinomycetota > Bifidobacterium)
The steps and any description are KEGG's general ones. This genome's genes are matched to them by orthology.
Class: Pathway map

## UDP-MurNAc biosynthesis, Fru-6P => UDP-MurNAc (module M00995, complete in this genome)
Step 1: D-Fructose 6-phosphate => D-Glucosamine 6-phosphate. L-Glutamine + D-Fructose 6-phosphate <=> L-Glutamate + D-Glucosamine 6-phosphate (R00768, EC 2.6.1.16). Catalysed by glutamine---fructose-6-phosphate transaminase (isomerizing): glmS (BLD_0933).
Step 2: D-Glucosamine 6-phosphate => alpha-D-Glucosamine 1-phosphate. alpha-D-Glucosamine 1-phosphate <=> D-Glucosamine 6-phosphate (R02060, EC 5.4.2.10). Catalysed by phosphoglucosamine mutase: manB (BLD_0945).
Step 3: alpha-D-Glucosamine 1-phosphate => N-Acetyl-alpha-D-glucosamine 1-phosphate. Acetyl-CoA + alpha-D-Glucosamine 1-phosphate <=> CoA + N-Acetyl-alpha-D-glucosamine 1-phosphate (R05332, EC 2.3.1.157). Catalysed by bifunctional UDP-N-acetylglucosamine pyrophosphorylase / glucosamine-1-phosphate N-acetyltransferase: glmU (BLD_0718).
Step 4: N-Acetyl-alpha-D-glucosamine 1-phosphate => UDP-N-acetyl-alpha-D-glucosamine. UTP + N-Acetyl-alpha-D-glucosamine 1-phosphate <=> Diphosphate + UDP-N-acetyl-alpha-D-glucosamine (R00416, EC 2.7.7.23). Catalysed by bifunctional UDP-N-acetylglucosamine pyrophosphorylase / glucosamine-1-phosphate N-acetyltransferase: glmU.
Step 5: UDP-N-acetyl-alpha-D-glucosamine => UDP-N-acetyl-3-(1-carboxyvinyl)-D-glucosamine. Phosphoenolpyruvate + UDP-N-acetyl-alpha-D-glucosamine <=> UDP-N-acetyl-3-(1-carboxyvinyl)-D-glucosamine + Orthophosphate (R00660, EC 2.5.1.7). Catalysed by UDP-N-acetylglucosamine 1-carboxyvinyltransferase: murA (BLD_1600).
Step 6: UDP-N-acetyl-3-(1-carboxyvinyl)-D-glucosamine => UDP-N-acetylmuramate. UDP-N-acetylmuramate + NAD+ <=> UDP-N-acetyl-3-(1-carboxyvinyl)-D-glucosamine + NADH + H+ (R03191, EC 1.3.1.98). Catalysed by UDP-N-acetylmuramate dehydrogenase: murB1 (BLD_1681), murB2 (BLD_1682). Alternatively: UDP-N-acetylmuramate + NADP+ <=> UDP-N-acetyl-3-(1-carboxyvinyl)-D-glucosamine + NADPH + H+ (R03192, EC 1.3.1.98). Catalysed by UDP-N-acetylmuramate dehydrogenase: murB1, murB2.

## UDP-Glc biosynthesis, Glc => UDP-Glc (module M00549, complete in this genome)
Step 1: alpha-D-Glucose => alpha-D-Glucose 6-phosphate. ATP + alpha-D-Glucose <=> ADP + alpha-D-Glucose 6-phosphate (R01786, EC 2.7.1.2). Catalysed by glucokinase: BLD_0207, BLD_1856. Alternatively: Polyphosphate + alpha-D-Glucose <=> Polyphosphate + alpha-D-Glucose 6-phosphate (R02189, EC 2.7.1.63). Catalysed by polyphosphate glucokinase: BLD_0060.
Step 2: alpha-D-Glucose 6-phosphate => D-Glucose 1-phosphate. D-Glucose 1-phosphate <=> alpha-D-Glucose 6-phosphate (R00959, EC 5.4.2.2). Catalysed by phosphoglucomutase: pgm (BLD_1755).
Step 3: D-Glucose 1-phosphate => UDP-glucose. UTP + D-Glucose 1-phosphate <=> Diphosphate + UDP-glucose (R00289, EC 2.7.7.9). Catalysed by UTP--glucose-1-phosphate uridylyltransferase: BLD_0464.

## dTDP-L-Rha biosynthesis, Glc-1P => dTDP-L-Rha (module M00793, complete in this genome)
Step 1: D-Glucose 1-phosphate => dTDP-glucose. dTTP + D-Glucose 1-phosphate <=> Diphosphate + dTDP-glucose (R02328, EC 2.7.7.24). Catalysed by glucose-1-phosphate thymidylyltransferase: rfbA (BLD_1570).
Step 2: dTDP-glucose => dTDP-4-oxo-6-deoxy-D-glucose. dTDP-glucose <=> dTDP-4-oxo-6-deoxy-D-glucose + H2O (R06513, EC 4.2.1.46). Catalysed by dTDP-glucose 4,6-dehydratase: rfbB (BLD_1568).
Step 3: dTDP-4-oxo-6-deoxy-D-glucose <=> dTDP-4-dehydro-beta-L-rhamnose (R06514, EC 5.1.3.13). Catalysed by dTDP-4-dehydrorhamnose 3,5-epimerase/reductase: rfbC (BLD_1569).
Step 4: dTDP-4-dehydro-beta-L-rhamnose => dTDP-L-rhamnose. dTDP-L-rhamnose + NADP+ <=> dTDP-4-dehydro-beta-L-rhamnose + NADPH + H+ (R02777, EC 1.1.1.133). Catalysed by dTDP-4-dehydrorhamnose 3,5-epimerase/reductase: rfbC.

## UDP-Gal biosynthesis, Gal => UDP-Gal (module M00554, complete in this genome)
Step 1: alpha-D-Galactose => alpha-D-Galactose 1-phosphate. ATP + alpha-D-Galactose <=> ADP + alpha-D-Galactose 1-phosphate (R01092, EC 2.7.1.6). Catalysed by galactokinase: galK (BLD_0973).
Step 2: alpha-D-Galactose 1-phosphate => UDP-alpha-D-galactose. UDP-glucose + alpha-D-Galactose 1-phosphate <=> D-Glucose 1-phosphate + UDP-alpha-D-galactose (R00955, EC 2.7.7.12). Catalysed by UDPglucose--hexose-1-phosphate uridylyltransferase: galT1 (BLD_0974), galT2 (BLD_1767).

## UDP-Galf biosynthesis, UDP-Glc => UDP-Galf (module M01004, complete in this genome)
Step 1: UDP-glucose <=> UDP-alpha-D-galactose (R00291, EC 5.1.3.2). Catalysed by UDP-glucose 4-epimerase: galE1 (BLD_1768), galE2 (BLD_1836).
Step 2: UDP-alpha-D-galactose <=> UDP-alpha-D-galactofuranose (R00505, EC 5.4.99.9). Catalysed by UDP-galactopyranose mutase: glf (BLD_1579).

## Further reactions
  D-Glucose 1-phosphate => ADP-glucose. ATP + D-Glucose 1-phosphate <=> Diphosphate + ADP-glucose (R00948, EC 2.7.7.27). Catalysed by glucose-1-phosphate adenylyltransferase: glgC (BLD_0600).
  alpha-D-Glucose 6-phosphate <=> D-Fructose 6-phosphate (R13199, EC 5.3.1.9). Catalysed by glucose-6-phosphate isomerase: pgi (BLD_1025).
  UDP-L-arabinose <=> UDP-L-arabinofuranose (R09009, EC 5.4.99.9). Catalysed by UDP-galactopyranose mutase: glf.
  D-Fructose => D-Fructose 6-phosphate. ATP + D-Fructose <=> ADP + D-Fructose 6-phosphate (R00760, EC 2.7.1.4). Catalysed by fructokinase: kdgK (BLD_0205).

## Modules complete in this genome
  UDP-Glc biosynthesis, Glc => UDP-Glc (M00549)
  UDP-Gal biosynthesis, Gal => UDP-Gal (M00554)
  dTDP-L-Rha biosynthesis, Glc-1P => dTDP-L-Rha (M00793)
  UDP-GlcNAc biosynthesis, prokaryotes, Fru-6P => UDP-GlcNAc (M00909)
  UDP-MurNAc biosynthesis, Fru-6P => UDP-MurNAc (M00995)
  UDP-Galf biosynthesis, UDP-Glc => UDP-Galf (M01004)
